One subsystem of Faecalibacterium_prausnitzii_A2-165_SEED_model (Waschina/gapseqEval), a genome-scale metabolic model of Faecalibacterium prausnitzii: 6 reactions and 1 gene.
The model file names no subsystems; reactions are grouped by the subsystem or pathway that their identifiers have in BiGG, VMH, KEGG or MetaCyc, so a group may be only a fragment of its pathway.

1. Hexanoyl-CoA:acetyl-CoA C-acyltransferase, EC 2.3.1.16
   Acetyl-CoA + Hexanoyl-CoA <-> CoA + 3-Oxooctanoyl-CoA  (cytosol_0)
   Genes: fig|411483.3.peg.1549

2. Octanoyl-CoA:acetyl-CoA C-acyltransferase, EC 2.3.1.16
   Acetyl-CoA + Octanoyl-CoA <-> CoA + 3-Oxodecanoyl-CoA  (cytosol_0)
   Genes: fig|411483.3.peg.1549

3. myristoyl-CoA:acetylCoA C-myristoyltransferase, EC 2.3.1.155, 2.3.1.16
   Acetyl-CoA + Myristoyl-CoA <-> CoA + 3-Oxopalmitoyl-CoA  (cytosol_0)
   Genes: fig|411483.3.peg.1549

4. Decanoyl-CoA:acetyl-CoA C-acyltransferase, EC 2.3.1.16
   Acetyl-CoA + Decanoyl-CoA <-> CoA + 3-Oxododecanoyl-CoA  (cytosol_0)
   Genes: fig|411483.3.peg.1549

5. butanoyl CoA acetyl CoA C butanoyltransferase, EC 2.3.1.16, 2.3.1.9
   Acetyl-CoA + Butyryl-CoA <-> CoA + 3-Oxohexanoyl-CoA  (cytosol_0)
   Genes: fig|411483.3.peg.1549 or fig|411483.3.peg.1549

6. Lauroyl-CoA:acetyl-CoA C-acyltransferase, EC 2.3.1.16
   Acetyl-CoA + Lauroyl-CoA <-> CoA + 3-Oxotetradecanoyl-CoA  (cytosol_0)
   Genes: fig|411483.3.peg.1549

Subsystem: Fatty acid elongation